Fructose and mannose metabolism in Desulfovibrio vulgaris (strain Miyazaki F / DSM 19637)
Subsystem of Path2Models BMID000000140595, a genome-scale metabolic model of Desulfovibrio vulgaris (strain Miyazaki F / DSM 19637). It holds 19 reactions and 18 genes.
The model assigns no subsystems; reactions are grouped by the KEGG pathway of their KEGG reaction, so a group may be only a fragment of its pathway. Arrows are two-way because the pipeline did not curate directions.

1. D-fructose-1,6-bisphosphate D-glyceraldehyde-3-phosphate-lyase (glycerone-phosphate-forming), EC 4.1.2.13
   D-fructofuranose 1,6-bisphosphate(4-) <-> D-glyceraldehyde 3-phosphate + glycerone phosphate  (intracellular)
   Genes: DvMF_0013 or DvMF_1751

2. D-glyceraldehyde-3-phosphate aldose-ketose-isomerase, EC 5.3.1.1
   glycerone phosphate <-> D-glyceraldehyde 3-phosphate  (intracellular)
   Genes: DvMF_0348

3. D-Fructose 1-phosphate D-glyceraldehyde-3-phosphate-lyase, EC 4.1.2.13
   D-glyceraldehyde + glycerone phosphate <-> D-fructofuranose 1-phosphate(2-)  (intracellular)
   Genes: DvMF_0013 or DvMF_1751

4. Protein-N(pai)-phosphohistidine:sugar N(pai)-phosphotransferase, EC 2.7.1.69
   2 H(+) + Protein histidine + D-fructofuranose 1-phosphate(2-) <-> beta-D-fructofuranose + Protein N(pi)-phospho-L-histidine  (intracellular)
   Genes: DvMF_2584

5. Protein-N(pai)-phosphohistidine:sugar N(pai)-phosphotransferase, EC 2.7.1.69
   2 H(+) + D-mannopyranose 6-phosphate(2-) + Protein histidine <-> D-mannopyranose + Protein N(pi)-phospho-L-histidine  (intracellular)
   Genes: DvMF_0421 or DvMF_0422 or DvMF_0423 or DvMF_2879

6. ATP:D-mannose 6-phosphotransferase, EC 2.7.1.1, 2.7.1.7
   H(+) + D-mannopyranose 6-phosphate(2-) + ADP <-> D-mannopyranose + ATP  (intracellular)
   Genes: DvMF_0421 or DvMF_0422 or DvMF_0423 or DvMF_2879

7. ATP:D-fructose 1-phosphotransferase, EC 2.7.1.3
   H(+) + ADP + D-fructofuranose 1-phosphate(2-) <-> beta-D-fructofuranose + ATP  (intracellular)
   Genes: DvMF_2584

8. L-Fuculose-1-phosphate lactaldehyde-lyase, EC 4.1.2.17
   (S)-lactaldehyde + glycerone phosphate <-> L-fuculose 1-phosphate(2-)  (intracellular)
   Genes: DvMF_1965

9. ATP:D-fructose-6-phosphate 1-phosphotransferase, EC 2.7.1.11
   H(+) + D-fructofuranose 1,6-bisphosphate(4-) + ADP <-> ATP + beta-D-fructofuranose 6-phosphate(2-)  (intracellular)
   Genes: DvMF_0763 or DvMF_0188 or DvMF_0404

10. D-Fructose-1,6-bisphosphate 1-phosphohydrolase, EC 3.1.3.11
   H2O + D-fructofuranose 1,6-bisphosphate(4-) <-> beta-D-fructofuranose 6-phosphate(2-) + phosphate  (intracellular)
   Genes: DvMF_0188 or DvMF_0404 or DvMF_0763

11. beta-D-fructose-2,6-bisphosphate 2-phosphohydrolase, EC 3.1.3.25, 3.1.3.46
   H2O + beta-D-fructofuranose 2,6-bisphosphate(4-) <-> beta-D-fructofuranose 6-phosphate(2-) + phosphate  (intracellular)
   Genes: DvMF_1696

12. D-mannose-6-phosphate aldose-ketose-isomerase, EC 5.3.1.8
   beta-D-fructofuranose 6-phosphate(2-) <-> D-mannopyranose 6-phosphate(2-)  (intracellular)
   Genes: DvMF_2691

13. D-mannose 6-phosphate 1,6-phosphomutase, EC 5.4.2.8
   alpha-D-mannose 1-phosphate(2-) <-> D-mannopyranose 6-phosphate(2-)  (intracellular)
   Genes: DvMF_2673

14. diphosphate:D-fructose-6-phosphate 1-phosphotransferase, EC 2.7.1.90
   H(+) + D-fructofuranose 1,6-bisphosphate(4-) + phosphate <-> diphosphate(3-) + beta-D-fructofuranose 6-phosphate(2-)  (intracellular)
   Genes: DvMF_0188 or DvMF_0404 or DvMF_0763

15. GTP:alpha-D-mannose-1-phosphate guanylyltransferase, EC 2.7.7.13
   H(+) + GTP + alpha-D-mannose 1-phosphate(2-) <-> diphosphate(3-) + GDP-alpha-D-mannose  (intracellular)
   Genes: DvMF_2691

16. GDP-mannose 4,6-hydro-lyase (GDP-4-dehydro-6-deoxy-D-mannose-forming), EC 4.2.1.47
   H2O + GDP-4-dehydro-6-deoxy-alpha-D-mannose(2-) <-> GDP-alpha-D-mannose  (intracellular)
   Genes: DvMF_2694

17. GDP:D-mannose-1-phosphate guanylyltransferase, EC 2.7.7.22
   H(+) + GDP-alpha-D-mannose + phosphate <-> H(+) + GDP(2-) + alpha-D-mannose 1-phosphate(2-)  (intracellular)
   Genes: DvMF_2691

18. GDP-L-fucose:NADP+ 4-oxidoreductase (3,5-epimerizing), EC 1.1.1.271
   H(+) + GDP-4-dehydro-6-deoxy-alpha-D-mannose(2-) + NADPH <-> GDP-beta-L-fucose(2-) + NADP(+)  (intracellular)
   Genes: DvMF_2695

19. R03234, EC 1.1.1.-
   H(+) + NADPH + L-sorbose 1-phosphate <-> D-glucitol 6-phosphate + NADP(+)  (intracellular)
   Genes: DvMF_1433

Genes: DvMF_0013, DvMF_1751, DvMF_0348, DvMF_0763, DvMF_0188, DvMF_0404, DvMF_2584, DvMF_0421, DvMF_0422, DvMF_0423, DvMF_2879, DvMF_1696, DvMF_2691, DvMF_2673, DvMF_2695, DvMF_2694, DvMF_1965, DvMF_1433